Viral life cycle - HIV-1 - Streptococcus suis 05ZYH33 (serotype 2)
KEGG pathway ssu03250
Organism: Streptococcus suis 05ZYH33 (serotype 2) (Prokaryotes > Bacteria > Bacilli > Streptococcus)
Projected from a reference pathway through KEGG orthologs, so not all of it need apply to this organism.
Class: Genetic Information Processing > Information processing in viruses

Genes
- SSU05_1344: Peptidyl-prolyl cis-trans isomerase (rotamase) - cyclophilin family [K03767; EC 5.2.1.8]
